Fatty acid biosynthesis in Corynebacterium kroppenstedtii DSM 44385
Subsystem of 645127.4 (emmamglass/ProbioticsAndWomensHealth), a genome-scale metabolic model of Corynebacterium kroppenstedtii DSM 44385. It holds 9 reactions and 10 genes.
The model file names no subsystems; reactions are grouped by the subsystem or pathway that their identifiers have in BiGG, VMH, KEGG or MetaCyc, so a group may be only a fragment of its pathway.
The model names genes by KEGG entries, such as dwd:DSCW_59070. These are probably homologs, not this organism's own genes.

reaction | equation | compartment | EC | gene rule | PMID
(3R)-3-Hydroxypalmitoyl-[acyl-carrier-protein]:NADP+ oxidoreductase | R-3-hydroxypalmitoyl-acyl-carrierprotein- + NADP + 2 H+ ⇌ 3-oxohexadecanoyl-acp + NADPH | cytosol | 1.1.1.100, 2.3.1.85, 2.3.1.86 | dwd:DSCW_59070 or ckp:ckrop_1720 or baco:OXB_0911 or ckp:ckrop_0819 | -
3-Oxo-Dodecanoyl-[Acyl-Carrier Protein] Reductase | D-3-Hydroxydodecanoyl-[acp] + NADP ⇌ 3-oxododecanoyl-acp + NADPH | cytosol | 1.1.1.100, 2.3.1.85, 2.3.1.86 | dwd:DSCW_59070 or ckp:ckrop_1720 or baco:OXB_0911 or ckp:ckrop_0819 | -
(3R)-3-Hydroxydecanoyl-[acyl-carrier-protein]:NADP+ oxidoreductase | (R)-3-Hydroxydecanoyl-[acyl-carrier protein] + NADP ⇌ 3-oxodecanoyl-acp + NADPH + H+ | cytosol | 1.1.1.100, 2.3.1.85, 2.3.1.86 | dwd:DSCW_59070 or ckp:ckrop_1720 or baco:OXB_0911 or ckp:ckrop_0819 | -
(3R)-3-Hydroxybutanoyl-[acyl-carrier protein]:NADP+ oxidoreductase | (R)-3-Hydroxybutanoyl-[acyl-carrier protein] + NADP ⇌ Acetoacetyl-ACP + NADPH | cytosol | 1.1.1.100, 2.3.1.85, 2.3.1.86 | dwd:DSCW_59070 or ckp:ckrop_1720 or baco:OXB_0911 or ckp:ckrop_0819 | -
3-Oxo-Meristoyl-[Acyl-Carrier Protein] Reductase | HMA + NADP ⇌ 3-oxotetradecanoyl-acp + NADPH | cytosol | 1.1.1.100, 2.3.1.85, 2.3.1.86 | dwd:DSCW_59070 or ckp:ckrop_1720 or baco:OXB_0911 or ckp:ckrop_0819 | -
(3R)-3-Hydroxyoctanoyl-[acyl-carrier-protein]:NADP+ oxidoreductase | (R)-3-Hydroxyoctanoyl-[acyl-carrier protein] + NADP ⇌ 3-oxooctanoyl-acp + NADPH + H+ | cytosol | 1.1.1.100, 2.3.1.85, 2.3.1.86 | dwd:DSCW_59070 or ckp:ckrop_1720 or baco:OXB_0911 or ckp:ckrop_0819 | -
3-Hydroxyhexanoyl-[Acyl-Carrier Protein] Reductase | D-3-Hydroxyhexanoyl-[acp] + NADP ⇌ 3-Oxohexanoyl-[acp] + NADPH | cytosol | 1.1.1.100, 2.3.1.85, 2.3.1.86 | dwd:DSCW_59070 or ckp:ckrop_1720 or baco:OXB_0911 or ckp:ckrop_0819 | -
Acyl-Coenzyme A Ligase | Palmitate + ATP + CoA → PPi + AMP + H+ + Palmitoyl-CoA | cytosol | 6.2.1.3 | ckp:ckrop_1328 or nae:BHE16_08755 or pcay:FRD00_02415 or ckp:ckrop_1928 | -
ACCOACr | ATP + Acetyl-CoA + H2CO3 → ADP + Phosphate + H+ + Malonyl-CoA | cytosol | 6.4.1.2 | ckp:ckrop_1542 or lfr:LC40_0226 | -